fatty acid beta-oxidation VI (peroxisome) in an organism or community that the file does not name
Subsystem of filtered-Reactions.tbl (DriesClose/Validation-PaRMMoSaHN), a genome-scale metabolic model of an organism or community that the file does not name. It holds 19 reactions and 2 genes.

1. Succinyl-CoA:acetyl-CoA C-acyltransferase (rxn00598_c0), EC 2.3.1.9, 2.3.1.16
   CoA + 3-Oxoadipyl-CoA → Acetyl-CoA + Succinyl-CoA  (cytosol)
   Genes: EABAIN_08110 or EABAIN_09725
   KEGG R00829; MetaNetX MNXR94967

2. acetyl-CoA:propanoyl-CoA 2-C-acetyltransferase (rxn00676_c0), EC 2.3.1.9, 2.3.1.16
   Acetyl-CoA + Propionyl-CoA ⇌ CoA + 2-Methylacetoacetyl-CoA  (cytosol)
   Genes: EABAIN_08110 or EABAIN_09725
   KEGG R00927; MetaNetX MNXR95195

3. butanoyl-CoA:acetyl-CoA C-butanoyltransferase (rxn00874_c0), EC 2.3.1.9, 2.3.1.16
   Acetyl-CoA + Butyryl-CoA ⇌ CoA + 3-Oxohexanoyl-CoA  (cytosol)
   Genes: EABAIN_08110 or EABAIN_09725
   KEGG R01177; MetaNetX MNXR95196

4. Octanoyl-CoA:acetyl-CoA C-acyltransferase (rxn02680_c0), EC 2.3.1.9, 2.3.1.16
   Acetyl-CoA + Octanoyl-CoA ⇌ CoA + 3-Oxodecanoyl-CoA  (cytosol)
   Genes: EABAIN_08110 or EABAIN_09725
   KEGG R03778; MetaNetX MNXR95198

5. myristoyl-CoA:acetylCoA C-myristoyltransferase (rxn02804_c0), EC 2.3.1.9, 2.3.1.16
   Acetyl-CoA + Myristoyl-CoA ⇌ CoA + 3-Oxopalmitoyl-CoA  (cytosol)
   Genes: EABAIN_08110 or EABAIN_09725
   KEGG R03991; MetaNetX MNXR95203

6. Decanoyl-CoA:acetyl-CoA C-acyltransferase (rxn03243_c0), EC 2.3.1.9, 2.3.1.16
   Acetyl-CoA + Decanoyl-CoA ⇌ CoA + 3-Oxododecanoyl-CoA  (cytosol)
   Genes: EABAIN_08110 or EABAIN_09725
   KEGG R04742; MetaNetX MNXR95200

7. Hexanoyl-CoA:acetyl-CoA C-acyltransferase (rxn03248_c0), EC 2.3.1.9, 2.3.1.16
   Acetyl-CoA + Hexanoyl-CoA ⇌ CoA + 3-Oxooctanoyl-CoA  (cytosol)
   Genes: EABAIN_08110 or EABAIN_09725
   KEGG R04747; MetaNetX MNXR109092

8. rxn03796 (rxn03796_c0), EC 2.3.1.9, 2.3.1.16
   CoA + Benzoyl acetyl-CoA ⇌ H+ + Acetyl-CoA + Benzoyl-CoA  (cytosol)
   Genes: EABAIN_08110 or EABAIN_09725
   KEGG R05506; MetaNetX MNXR109642

9. Acyl-CoA:acetyl-CoA C-acyltransferase (rxn05831_c0), EC 2.3.1.9, 2.3.1.16
   Acetyl-CoA + Acyl-CoA ⇌ CoA + 3-Oxoacyl-CoA  (cytosol)
   Genes: EABAIN_08110 or EABAIN_09725
   KEGG R00391; MetaNetX MNXR100928

10. Lauroyl-CoA:acetyl-CoA C-acyltransferase (rxn06510_c0), EC 2.3.1.9, 2.3.1.16
   Acetyl-CoA + Lauroyl-CoA ⇌ CoA + 3-Oxotetradecanoyl-CoA  (cytosol)
   Genes: EABAIN_08110 or EABAIN_09725
   KEGG R03858; MetaNetX MNXR95201

11. rxn07681 (rxn07681_c0), EC 2.3.1.9, 2.3.1.16
   Acetyl-CoA + OPC6-CoA ⇌ CoA + 3-Oxo-OPC8-CoA  (cytosol)
   Genes: EABAIN_08110 or EABAIN_09725
   KEGG R07891; MetaNetX MNXR111474

12. rxn07685 (rxn07685_c0), EC 2.3.1.9, 2.3.1.16
   Acetyl-CoA + OPC4-CoA ⇌ CoA + 3-Oxo-OPC6-CoA  (cytosol)
   Genes: EABAIN_08110 or EABAIN_09725
   KEGG R07895; MetaNetX MNXR111478

13. rxn07689 (rxn07689_c0), EC 2.3.1.9, 2.3.1.16
   Acetyl-CoA + (+)-7-Isojasmonic acid CoA ⇌ CoA + 3-Oxo-OPC4-CoA  (cytosol)
   Genes: EABAIN_08110 or EABAIN_09725
   KEGG R07899; MetaNetX MNXR111482

14. rxn07727 (rxn07727_c0), EC 2.3.1.9, 2.3.1.16
   Acetyl-CoA + (4Z,7Z,10Z,13Z,16Z,19Z)-Docosahexaenoyl-CoA ⇌ CoA + (6Z,9Z,12Z,15Z,18Z,21Z)-3-Oxotetracosahexa-6,9,12,15,18,21-enoyl-CoA  (cytosol)
   Genes: EABAIN_08110 or EABAIN_09725
   KEGG R07937; MetaNetX MNXR111520

15. rxn07743 (rxn07743_c0), EC 2.3.1.9, 2.3.1.16
   Acetyl-CoA + (4Z,7Z,10Z,13Z,16Z)-Docosapentaenoyl-CoA ⇌ CoA + (6Z,9Z,12Z,15Z,18Z)-3-Oxotetracosapenta-6,9,12,15,18-enoyl-CoA  (cytosol)
   Genes: EABAIN_08110 or EABAIN_09725
   KEGG R07953; MetaNetX MNXR111536

16. 7-methyl-3-oxo-6-octenoyl-CoA:acetyl-CoA C-acyltransferase (rxn07880_c0), EC 2.3.1.9, 2.3.1.16
   CoA + 7-Methyl-3-oxo-6-octenoyl-CoA ⇌ Acetyl-CoA + 5-Methylhex-4-enoyl-CoA  (cytosol)
   Genes: EABAIN_08110 or EABAIN_09725
   KEGG R08091; MetaNetX MNXR111670

17. 3-methylcrotonyl-CoA:acetyl-CoA C-acyltransferase (rxn07884_c0), EC 2.3.1.9, 2.3.1.16
   CoA + 5-Methyl-3-oxo-4-hexenoyl-CoA ⇌ H+ + Acetyl-CoA + Dimethylacryloyl-CoA  (cytosol)
   Genes: EABAIN_08110 or EABAIN_09725
   KEGG R08095; MetaNetX MNXR111674

18. acetyl-CoA C-acyltransferase, putative / 3-ketoacyl-CoA thiolase, putative (rxn03288_c0), EC 2.3.1.9, 2.3.1.16
   CoA + 3alpha,7alpha-Dihydroxy-5beta-24-oxocholestanoyl-CoA → Propionyl-CoA + Chenodeoxyglycocholoyl-CoA  (cytosol)
   Genes: EABAIN_08110 or EABAIN_09725

19. 3-ketoacyl-CoA thiolase (rxn08767_c0), EC 2.3.1.9, 2.3.1.16
   CoA + 3-Oxostearoyl-CoA → H+ + Acetyl-CoA + Palmitoyl-CoA  (cytosol)
   Genes: EABAIN_08110 or EABAIN_09725

Genes: EABAIN_08110, EABAIN_09725